UACC_257_Zielinski_2017_core (PhysiCelldFBA/dfba_sbml_models): Transport
Organism: Homo sapiens
7 reactions and 16 genes.
The model file names no subsystems; reactions are grouped by the subsystem or pathway that their identifiers have in BiGG, VMH, KEGG or MetaCyc, so a group may be only a fragment of its pathway.

1. glucose transport (uniport) (GLCt1r)
   D-Glucose [extracellular space] <-> D-Glucose [cytosol]
   Genes: SLC2A7 or SLC2A8 or SLC2A9 or SLC2A9 or SLC2A10 or SLC2A11 or SLC2A12 or SLC2A2 or SLC2A1 or SLC2A3 or SLC2A4 or SLC2A6 or SLC2A14

2. ornithine transport via diffusion (extracellular to cytosol) (ORNtiDF)
   Ornithine [extracellular space] <-> Ornithine [cytosol]
   Genes: SLC7A1 or SLC7A2 or SLC7A3

3. r0838
   Ammonium [cytosol] <-> Ammonium [mitochondrion]
   Genes: HIBCH

4. MAL Lte (MAL_Lte)
   L-Malate [extracellular space] <-> L-Malate [cytosol]

5. 2AOBUTtm
   L-2-Amino-3-oxobutanoate [cytosol] <-> L-2-Amino-3-oxobutanoate [mitochondrion]

6. Kt
   potassium [cytosol] -> potassium [extracellular space]

7. R1coa_hs_ter
   R group 1 Coenzyme A homo sapiens [cytosol] <-> R group 1 Coenzyme A homo sapiens [endoplasmic reticulum]

Genes: SLC2A7, SLC2A8, SLC2A9, SLC2A10, SLC2A11, SLC2A12, SLC2A2, SLC2A1, SLC2A3, SLC2A4, SLC2A6, SLC2A14, SLC7A1, SLC7A2, SLC7A3, HIBCH